Cardiolipin Biosynthesis CL(i-12:0/i-13:0/23:0/24:0) (SMP0495684)

Organism: Mus musculus
Category: Metabolite Pathway / Metabolic

Reactions among these elements:
1. Dihydroxyacetone phosphate + NADH => Glycerol 3-phosphate + NAD; enzyme: Glycerol-3-phosphate dehydrogenase [NAD(+)], cytoplasmic (Gpd1)
2. Isododecanoyl-CoA + Glycerol 3-phosphate => Coenzyme A + LysoPA(i-12:0/0:0); enzyme: Glycerol-3-phosphate acyltransferase
3. LysoPA(i-12:0/0:0) + Isotridecanoyl-CoA => PA(i-12:0/i-13:0) + Coenzyme A; enzyme: 1-Acyl-sn-glycerol-3-phosphate acyltransferase epsilon
4. Cytidine triphosphate + PA(i-12:0/i-13:0) => Pyrophosphate + CDP-DG(i-12:0/i-13:0); enzyme: Phosphatidate cytidylyltransferase 2
5. CDP-DG(i-12:0/i-13:0) + Glycerol 3-phosphate => PGP(i-12:0/i-13:0) + Cytidine monophosphate; enzyme: CDP-diacylglycerol--glycerol-3-phosphate 3-phosphatidyltransferase, mitochondrial

Proteins:
Glycerol-3-phosphate dehydrogenase [NAD(+)], cytoplasmic (Gpd1, P13707); Glycerol-3-phosphate dehydrogenase [NAD(+)], cytoplasmic (Gpd1, Q5DTS5); 1-Acyl-sn-glycerol-3-phosphate acyltransferase epsilon (Agpat5, Q9D1E8); 1-acyl-sn-glycerol-3-phosphate acyltransferase epsilon (Agpat5, Q8CGN6); Phosphatidate cytidylyltransferase 2 (Cds2, Q99L43); Phosphatidate cytidylyltransferase 2 (Cds2, Q6NSU1); CDP-diacylglycerol--glycerol-3-phosphate 3-phosphatidyltransferase, mitochondrial (Pgs1, Q8BHF7); CDP-diacylglycerol--glycerol-3-phosphate 3-phosphatidyltransferase, mitochondrial (Pgs1, Q8R4R7); Phosphatidylglycerophosphatase and protein-tyrosine phosphatase 1 (Ptpmt1, Q66GT5); Phosphatidylglycerophosphatase and protein-tyrosine phosphatase 1 (Ptpmt1, Q9D622); Glycerol-3-phosphate acyltransferase; Cardiolipin synthase

Genes in the diagram:
Gpam, Crls1

Metabolites:
CDP-DG(i-12:0/i-13:0); Coenzyme A; Cytidine monophosphate; Cytidine triphosphate; Dihydroxyacetone phosphate; Glycerol 3-phosphate; Hydrogen Ion; Isododecanoyl-CoA; Isotridecanoyl-CoA; LysoPA(i-12:0/0:0); NAD; NADH; PA(i-12:0/i-13:0); PG(16:0/16:0); PGP(i-12:0/i-13:0); Phosphate; Pyrophosphate; Water

Summary:
Cardiolipin (CL) is an important component of the inner mitochondrial membrane where it constitutes about 20% of the total lipid composition. It is essential for the optimal function of numerous enzymes that are involved in mitochondrial energy metabolism (Wikipedia). Cardiolipin biosynthesis occurs mainly in the mitochondria, but there also exists an alternative synthesis route for CDP-diacylglycerol that takes place in the endoplasmic reticulum. This second route may supplement this pathway. All membrane-localized enzymes are coloured dark green in the image. First, dihydroxyacetone phosphate (or glycerone phosphate) from glycolysis is used by the cytosolic enzyme glycerol-3-phosphate dehydrogenase [NAD(+)] to synthesize sn-glycerol 3-phosphate. Second, the mitochondrial outer membrane enzyme glycerol-3-phosphate acyltransferase esterifies an acyl-group to the sn-1 position of sn-glycerol 3-phosphate to form 1-acyl-sn-glycerol 3-phosphate (lysophosphatidic acid or LPA). Third, the enzyme 1-acyl-sn-glycerol-3-phosphate acyltransferase converts LPA into phosphatidic acid (PA or 1,2-diacyl-sn-glycerol 3-phosphate) by esterifying an acyl-group to the sn-2 position of the glycerol backbone. PA is then transferred to the inner mitochondrial membrane to continue cardiolipin synthesis. Fourth, magnesium-dependent phosphatidate cytidylyltransferase catalyzes the conversion of PA into CDP-diacylglycerol. Fifth, CDP-diacylglycerol--glycerol-3-phosphate 3-phosphatidyltransferase synthesizes phosphatidylglycerophosphate (PGP). Sixth, phosphatidylglycerophosphatase and protein-tyrosine phosphatase dephosphorylates PGP to form phosphatidylglycerol (PG). Last, cardiolipin synthase catalyzes the synthesis of cardiolipin by transferring a phosphatidyl group from a second CDP-diacylglycerol to PG. It requires a divalent metal cation cofactor.

References:
PMID 3027100, PMID 3755721, PMID 3015943, PMID 1721057, PMID 16682971, PMID 16141072